KBase model GCF_000829395.1: Phenylalanine metabolism
Organism: Paucilactobacillus hokkaidonensis JCM 18461
4 reactions and 5 genes.
The model file names no subsystems; reactions are grouped by the subsystem or pathway that their identifiers have in BiGG, VMH, KEGG or MetaCyc, so a group may be only a fragment of its pathway.

1. 2-phenylacetamide amidohydrolase, EC 3.5.1.4
   H2O + H+ + 2-Phenylacetamide <=> NH3 + PACT  (cytosol)
   Genes: LOOC260_RS10810

2. acetaldehyde:NAD+ oxidoreductase (CoA-acetylating), EC 1.2.1.10
   NAD + CoA + Acetaldehyde <=> NADH + Acetyl-CoA + H+  (cytosol)
   Genes: LOOC260_RS09945

3. (S)-3-hydroxyacyl-CoA:NAD+ oxidoreductase, EC 1.1.1.157, 1.1.1.35
   NAD + 4 H+ + (3S)-3-Hydroxyadipyl-CoA <=> NADH + 3-Oxoadipyl-CoA  (cytosol)
   Genes: LOOC260_RS09335

4. L-Phenylalanine:2-oxoglutarate aminotransferase, EC 2.6.1.1, 2.6.1.5, 2.6.1.57
   2-Oxoglutarate + L-Phenylalanine <=> L-Glutamate + Phenylpyruvate  (cytosol)
   Genes: LOOC260_RS09360 or LOOC260_RS10415